One subsystem of MegaModel for ASV00001 from 2 GCFs (ModelSEED/ProjectNotebooks), a genome-scale metabolic model of an organism or community that the file does not name: 3 reactions and 6 genes.
The model file names no subsystems; reactions are grouped by the subsystem or pathway that their identifiers have in BiGG, VMH, KEGG or MetaCyc, so a group may be only a fragment of its pathway.

1. 2-Acetolactate pyruvate-lyase (carboxylating), EC 2.2.1.6
   (S)-2-Acetolactate + Thiamine diphosphate ⇌ Hydroxy ethyl Thiamin diphosphate + Pyruvate  (cytosol)
   Genes: (A4V09_RS04220 or A4V09_RS13390) and (A4V09_RS08650 or A4V09_RS13395)

2. Pyridoxine biosynthesis glutamine amidotransferase, EC 2.4.2.-
   Glyceraldehyde 3-phosphate + L-glutamine + D-ribulose 5-phosphate(2-) → Pyridoxal 5-phosphate + L-glutamate + 3 H2O + H+ + phosphate  (cytosol)
   Genes: A4V09_RS23030

3. ornithine transacetylase, EC 2.3.1.35
   N(2)-acetyl-L-ornithine + L-glutamate ⇌ N-acetyl-L-glutamate(2-) + Ornithine  (cytosol)
   Genes: A4V09_RS13660

Genes: A4V09_RS04220, A4V09_RS13390, A4V09_RS08650, A4V09_RS13395, A4V09_RS13660, A4V09_RS23030

Subsystem: Amino Acid Metabolism